One subsystem of Fusobacterium nucleatum subsp. vincentii 4_1_13 (gabrielatof/MCF7-Fn-MetabolicModel), a genome-scale metabolic model of Fusobacterium nucleatum: 126 reactions and 79 genes.

1. 1,5-Diaminopentane (cadaverine) export
   1,5-Diaminopentane [cytoplasm] => 1,5-Diaminopentane [extracellular]

2. 2-Oxobutanoate transport via proton symport, reversible
   2-Oxobutanoate [extracellular] + H+ [extracellular] <=> 2-Oxobutanoate [cytoplasm] + H+ [cytoplasm]

3. Transport of 4-Aminobutyrate  via Proton Symport, Reversible
   4-Aminobutanoate [extracellular] + H+ [extracellular] <=> 4-Aminobutanoate [cytoplasm] + H+ [cytoplasm]

4. Acetoacetate Transport via Proton Symport
   acetoacetate [extracellular] + H+ [extracellular] <=> acetoacetate [cytoplasm] + H+ [cytoplasm]
   Genes: 469606.3.peg.1853

5. Acetaldehyde Reversible Transport
   acetaldehyde [extracellular] <=> acetaldehyde [cytoplasm]

6. N-Acetyl-D-glucosamine transport via PEP:Pyr PTS
   N-acetyl-D-glucosamine [extracellular] + Phosphoenolpyruvate [cytoplasm] => N-acetyl-D-glucosamine 6-phosphate(2-) [cytoplasm] + pyruvate [cytoplasm]
   Genes: (469606.3.peg.1175 and 469606.3.peg.1187 and 469606.3.peg.722) or (469606.3.peg.1187 and 469606.3.peg.1188 and 469606.3.peg.722)

7. Transport of Pyruvate Reversible via Proton Symport
   H+ [extracellular] + pyruvate [extracellular] <=> H+ [cytoplasm] + pyruvate [cytoplasm]

8. Acetate Reversible Transport via Proton Symport
   acetate [extracellular] + H+ [extracellular] <=> acetate [cytoplasm] + H+ [cytoplasm]

9. adenine transport in via proton symport, reversible
   Adenine [extracellular] + H+ [extracellular] <=> Adenine [cytoplasm] + H+ [cytoplasm]

10. Adenosylcobalamin transport via ABC system
   Adenosylcobalamin [extracellular] + ATP [cytoplasm] + H2O [cytoplasm] => Adenosylcobalamin [cytoplasm] + ADP [cytoplasm] + H+ [cytoplasm] + phosphate [cytoplasm]
   Genes: 469606.3.peg.1292

11. L-alanyl-L-aspartate transport via ABC system
   L-alanyl-L-aspartate [extracellular] + ATP [cytoplasm] + H2O [cytoplasm] => ADP [cytoplasm] + L-alanyl-L-aspartate [cytoplasm] + H+ [cytoplasm] + phosphate [cytoplasm]
   Genes: 469606.3.peg.1404 or 469606.3.peg.1748 or 469606.3.peg.2131 or 469606.3.peg.374 or (469606.3.peg.398 and 469606.3.peg.401) or (469606.3.peg.558 and 469606.3.peg.561) or 469606.3.peg.698 or (469606.3.peg.753 and 469606.3.peg.754 and 469606.3.peg.755 and 469606.3.peg.757)

12. L-alanyl-L-glutamine transport via ABC system
   L-alanyl-L-glutamine [extracellular] + ATP [cytoplasm] + H2O [cytoplasm] => ADP [cytoplasm] + L-alanyl-L-glutamine [cytoplasm] + H+ [cytoplasm] + phosphate [cytoplasm]
   Genes: 469606.3.peg.1404 or 469606.3.peg.1748 or 469606.3.peg.2131 or 469606.3.peg.374 or (469606.3.peg.398 and 469606.3.peg.401) or (469606.3.peg.558 and 469606.3.peg.561) or 469606.3.peg.698 or (469606.3.peg.753 and 469606.3.peg.754 and 469606.3.peg.755 and 469606.3.peg.757)

13. L-alanyl-L-glutamate transport via ABC system
   L-alanyl-L-glutamate [extracellular] + ATP [cytoplasm] + H2O [cytoplasm] => ADP [cytoplasm] + L-alanyl-L-glutamate [cytoplasm] + H+ [cytoplasm] + phosphate [cytoplasm]
   Genes: 469606.3.peg.1404 or 469606.3.peg.1748 or 469606.3.peg.2131 or 469606.3.peg.374 or (469606.3.peg.398 and 469606.3.peg.401) or (469606.3.peg.558 and 469606.3.peg.561) or 469606.3.peg.698 or (469606.3.peg.753 and 469606.3.peg.754 and 469606.3.peg.755 and 469606.3.peg.757)

14. L-alanylglycine transport via ABC system
   L-alanylglycine [extracellular] + ATP [cytoplasm] + H2O [cytoplasm] => ADP [cytoplasm] + L-alanylglycine [cytoplasm] + H+ [cytoplasm] + phosphate [cytoplasm]
   Genes: 469606.3.peg.1404 or 469606.3.peg.1748 or 469606.3.peg.2131 or 469606.3.peg.374 or (469606.3.peg.398 and 469606.3.peg.401) or (469606.3.peg.558 and 469606.3.peg.561) or 469606.3.peg.698 or (469606.3.peg.753 and 469606.3.peg.754 and 469606.3.peg.755 and 469606.3.peg.757)

15. L-alanyl-L-histidine transport via ABC system
   L-alanyl-L-histidine [extracellular] + ATP [cytoplasm] + H2O [cytoplasm] => ADP [cytoplasm] + L-alanyl-L-histidine [cytoplasm] + H+ [cytoplasm] + phosphate [cytoplasm]
   Genes: 469606.3.peg.1404 or 469606.3.peg.1748 or 469606.3.peg.2131 or 469606.3.peg.374 or (469606.3.peg.398 and 469606.3.peg.401) or (469606.3.peg.558 and 469606.3.peg.561) or 469606.3.peg.698 or (469606.3.peg.753 and 469606.3.peg.754 and 469606.3.peg.755 and 469606.3.peg.757)

16. L-alanyl-L-leucine transport via ABC system
   L-alanyl-L-leucine [extracellular] + ATP [cytoplasm] + H2O [cytoplasm] => ADP [cytoplasm] + L-alanyl-L-leucine [cytoplasm] + H+ [cytoplasm] + phosphate [cytoplasm]
   Genes: 469606.3.peg.1404 or 469606.3.peg.1748 or 469606.3.peg.2131 or 469606.3.peg.374 or (469606.3.peg.398 and 469606.3.peg.401) or (469606.3.peg.558 and 469606.3.peg.561) or 469606.3.peg.698 or (469606.3.peg.753 and 469606.3.peg.754 and 469606.3.peg.755 and 469606.3.peg.757)

17. L-alanyl-L-threonine transport via ABC system
   L-alanyl-L-threonine [extracellular] + ATP [cytoplasm] + H2O [cytoplasm] => ADP [cytoplasm] + L-alanyl-L-threonine [cytoplasm] + H+ [cytoplasm] + phosphate [cytoplasm]
   Genes: 469606.3.peg.1404 or 469606.3.peg.1748 or 469606.3.peg.2131 or 469606.3.peg.374 or (469606.3.peg.398 and 469606.3.peg.401) or (469606.3.peg.558 and 469606.3.peg.561) or 469606.3.peg.698 or (469606.3.peg.753 and 469606.3.peg.754 and 469606.3.peg.755 and 469606.3.peg.757)

18. L-Alanine Reversible Transport via Proton Symport
   L-alanine [extracellular] + H+ [extracellular] <=> L-alanine [cytoplasm] + H+ [cytoplasm]

19. L arginine transport in via proton symport
   L-argininium(1+) [extracellular] + H+ [extracellular] => L-argininium(1+) [cytoplasm] + H+ [cytoplasm]

20. Y+Lat2 Utilized Transport
   L-argininium(1+) [extracellular] + Ornithine [cytoplasm] <=> L-argininium(1+) [cytoplasm] + Ornithine [extracellular]
   Genes: 469606.3.peg.1691 or 469606.3.peg.2020

21. L-asparagine reversible transport via proton symport
   L-asparagine [extracellular] + H+ [extracellular] <=> L-asparagine [cytoplasm] + H+ [cytoplasm]

22. L-aspartate reversible transport via proton symport
   L-aspartate(1-) [extracellular] + H+ [extracellular] <=> L-aspartate(1-) [cytoplasm] + H+ [cytoplasm]

23. Biotin transport via ABC system
   ATP [cytoplasm] + Biotin [extracellular] + H2O [cytoplasm] => ADP [cytoplasm] + Biotin [cytoplasm] + H+ [cytoplasm] + phosphate [cytoplasm]
   Genes: 469606.3.peg.1211

24. Butanol transport via proton symport, reversible
   butanol [extracellular] + H+ [extracellular] <=> butanol [cytoplasm] + H+ [cytoplasm]

25. Butyrate Transport via Proton Symport, Reversible
   butyrate [extracellular] + H+ [extracellular] <=> butyrate [cytoplasm] + H+ [cytoplasm]
   Genes: 469606.3.peg.1853

26. calcium transport via ABC system, EC 3.6.3, 3.6.3.8
   ATP [cytoplasm] + calcium(2+) [extracellular] + H2O [cytoplasm] => ADP [cytoplasm] + calcium(2+) [cytoplasm] + H+ [cytoplasm] + phosphate [cytoplasm]

27. Cob(1)alamin transport via ABC system, EC 3.6.3.33
   ATP [cytoplasm] + Cob(I)alamin [extracellular] + H2O [cytoplasm] => ADP [cytoplasm] + Cob(I)alamin [cytoplasm] + H+ [cytoplasm] + phosphate [cytoplasm]
   Genes: 469606.3.peg.1292

28. Cob(II)alamin transport via ABC system
   ATP [cytoplasm] + Cob(II)alamin [extracellular] + H2O [cytoplasm] => ADP [cytoplasm] + Cob(II)alamin [cytoplasm] + H+ [cytoplasm] + phosphate [cytoplasm]
   Genes: 469606.3.peg.1292

29. cadmium transport out via ABC system, EC 3.6.3.3, 3.6.3.46
   ATP [cytoplasm] + Cadmium [cytoplasm] + H2O [cytoplasm] => ADP [cytoplasm] + Cadmium [extracellular] + H+ [cytoplasm] + phosphate [cytoplasm]
   Genes: 469606.3.peg.1699 or 469606.3.peg.226

30. L-cysteinylglycine transport via ABC system
   ATP [cytoplasm] + L-cysteinylglycine [extracellular] + H2O [cytoplasm] => ADP [cytoplasm] + L-cysteinylglycine [cytoplasm] + H+ [cytoplasm] + phosphate [cytoplasm]
   Genes: 469606.3.peg.1404 or 469606.3.peg.1748 or 469606.3.peg.2131 or 469606.3.peg.374 or (469606.3.peg.398 and 469606.3.peg.401) or (469606.3.peg.558 and 469606.3.peg.561) or 469606.3.peg.698 or (469606.3.peg.753 and 469606.3.peg.754 and 469606.3.peg.755 and 469606.3.peg.757)

31. CO2 Transporter via Diffusion
   CO2 [extracellular] <=> CO2 [cytoplasm]

32. cobalt transport in/out via permease (no H+)
   Co2+ [cytoplasm] <=> Co2+ [extracellular]
   Genes: 469606.3.peg.458

33. chromate transport out via proton antiport
   chromate [cytoplasm] + H+ [extracellular] <=> chromate [extracellular] + H+ [cytoplasm]
   Genes: 469606.3.peg.1073 and 469606.3.peg.1074

34. cytosine transport inout via proton symporter
   cytosine [extracellular] + H+ [extracellular] <=> cytosine [cytoplasm] + H+ [cytoplasm]

35. L-cysteine reversible transport via proton symport
   L-cysteine [extracellular] + H+ [extracellular] <=> L-cysteine [cytoplasm] + H+ [cytoplasm]

36. Cytidine Transport in via Proton Symport, Reversible
   Cytidine [extracellular] + H+ [extracellular] <=> Cytidine [cytoplasm] + H+ [cytoplasm]

37. deoxyadenosine transport in via proton symport reversible
   2-deoxyadenosine [extracellular] + H+ [extracellular] <=> 2-deoxyadenosine [cytoplasm] + H+ [cytoplasm]

38. Fatty acid (dodecanoate) transport via facilitated irreversible diffusion
   laurate [extracellular] <=> laurate [cytoplasm]

39. Deoxyguanosine transport via proton symport reversible
   Deoxyguanosine [extracellular] + H+ [extracellular] <=> Deoxyguanosine [cytoplasm] + H+ [cytoplasm]

40. Deoxyribose transport via ABC system
   ATP [cytoplasm] + 2-deoxy-D-ribose [extracellular] + H2O [cytoplasm] => ADP [cytoplasm] + 2-deoxy-D-ribose [cytoplasm] + H+ [cytoplasm] + phosphate [cytoplasm]
   Genes: 469606.3.peg.1894

41. D-Lactate Transport via Proton Symport
   H+ [extracellular] + (R)-lactate [extracellular] <=> H+ [cytoplasm] + (R)-lactate [cytoplasm]

42. Ethanolamine transport in via proton symport
   etha [extracellular] + H+ [extracellular] => Ethanolamine [cytoplasm] + H+ [cytoplasm]
   Genes: 469606.3.peg.2075

43. Ethanol Reversible Transport
   ethanol [extracellular] <=> ethanol [cytoplasm]

44. iron (II) transport via ABC system
   ATP [cytoplasm] + Fe2+ [extracellular] + H2O [cytoplasm] => ADP [cytoplasm] + Fe2+ [cytoplasm] + H+ [cytoplasm] + phosphate [cytoplasm]

45. iron (III) transport via ABC system, EC 3.6.3.30
   ATP [cytoplasm] + Fe3+ [extracellular] + H2O [cytoplasm] => ADP [cytoplasm] + Fe3+ [cytoplasm] + H+ [cytoplasm] + phosphate [cytoplasm]

46. iron (III) dicitrate transport via ABC system
   ATP [cytoplasm] + 2 Citrate [extracellular] + Fe3+ [extracellular] + H2O [cytoplasm] => ADP [cytoplasm] + 2 Citrate [cytoplasm] + Fe3+ [cytoplasm] + H+ [cytoplasm] + phosphate [cytoplasm]
   Genes: 469606.3.peg.47 or (469606.3.peg.553 and 469606.3.peg.554 and 469606.3.peg.555)

47. formate transport in via proton symport
   Formate [extracellular] + H+ [extracellular] <=> Formate [cytoplasm] + H+ [cytoplasm]

48. D-fructose transport via PEP:Pyr PTS
   D-Fructose [extracellular] + Phosphoenolpyruvate [cytoplasm] => D-Fructose 1-phosphate [cytoplasm] + pyruvate [cytoplasm]
   Genes: (469606.3.peg.1175 and 469606.3.peg.1187 and 469606.3.peg.607) or (469606.3.peg.1187 and 469606.3.peg.1188 and 469606.3.peg.607)

49. D-galactose transport via ABC system, EC 3.6.3.17
   ATP [cytoplasm] + D-Galactose [extracellular] + H2O [cytoplasm] => ADP [cytoplasm] + D-Galactose [cytoplasm] + H+ [cytoplasm] + phosphate [cytoplasm]
   Genes: 469606.3.peg.1559 and 469606.3.peg.1560 and 469606.3.peg.1561

50. Glycoaldehydye reversible transport
   glycolaldehyde [extracellular] <=> glycolaldehyde [cytoplasm]

51. L-glutamine reversible transport via proton symport
   L-glutamine [extracellular] + H+ [extracellular] <=> L-glutamine [cytoplasm] + H+ [cytoplasm]

52. Transport of L-Glutamine  via Sodium Symport, Reversible
   L-glutamine [extracellular] + Sodium [extracellular] => L-glutamine [cytoplasm] + Sodium [cytoplasm]
   Genes: 469606.3.peg.1573

53. Glutarate transport via proton symport, reversible
   Glutarate [extracellular] + H+ [extracellular] <=> Glutarate [cytoplasm] + H+ [cytoplasm]

54. L-glutamate transport via proton symport, reversible
   L-glutamate(1-) [extracellular] + H+ [extracellular] <=> L-glutamate(1-) [cytoplasm] + H+ [cytoplasm]
   Genes: 469606.3.peg.1543 or 469606.3.peg.1930

55. Glycyl-L-asparagine transport via ABC system
   ATP [cytoplasm] + Glycyl-L-asparagine [extracellular] + H2O [cytoplasm] => ADP [cytoplasm] + Glycyl-L-asparagine [cytoplasm] + H+ [cytoplasm] + phosphate [cytoplasm]
   Genes: 469606.3.peg.1404 or 469606.3.peg.1748 or 469606.3.peg.2131 or 469606.3.peg.374 or (469606.3.peg.398 and 469606.3.peg.401) or (469606.3.peg.558 and 469606.3.peg.561) or 469606.3.peg.698 or (469606.3.peg.753 and 469606.3.peg.754 and 469606.3.peg.755 and 469606.3.peg.757)

56. Glycyl-L-aspartate transport via ABC system
   ATP [cytoplasm] + Glycyl-L-aspartate [extracellular] + H2O [cytoplasm] => ADP [cytoplasm] + Glycyl-L-aspartate [cytoplasm] + H+ [cytoplasm] + phosphate [cytoplasm]
   Genes: 469606.3.peg.1404 or 469606.3.peg.1748 or 469606.3.peg.2131 or 469606.3.peg.374 or (469606.3.peg.398 and 469606.3.peg.401) or (469606.3.peg.558 and 469606.3.peg.561) or 469606.3.peg.698 or (469606.3.peg.753 and 469606.3.peg.754 and 469606.3.peg.755 and 469606.3.peg.757)

57. Gly-Cys ABC transporter
   ATP [cytoplasm] + Gly-Cys [extracellular] + H2O [cytoplasm] => ADP [cytoplasm] + Gly-Cys [cytoplasm] + H+ [cytoplasm] + phosphate [cytoplasm]
   Genes: 469606.3.peg.1404 or 469606.3.peg.1748 or 469606.3.peg.2131 or 469606.3.peg.374 or (469606.3.peg.398 and 469606.3.peg.401) or (469606.3.peg.558 and 469606.3.peg.561) or 469606.3.peg.698 or (469606.3.peg.753 and 469606.3.peg.754 and 469606.3.peg.755 and 469606.3.peg.757)

58. Glycerol Transport via Channel
   Glycerol [cytoplasm] <=> Glycerol [extracellular]
   Genes: 469606.3.peg.1828

59. Glycyl-L-glutamine transport via ABC system
   ATP [cytoplasm] + Glycyl-L-glutamine [extracellular] + H2O [cytoplasm] => ADP [cytoplasm] + Glycyl-L-glutamine [cytoplasm] + H+ [cytoplasm] + phosphate [cytoplasm]
   Genes: 469606.3.peg.1404 or 469606.3.peg.1748 or 469606.3.peg.2131 or 469606.3.peg.374 or (469606.3.peg.398 and 469606.3.peg.401) or (469606.3.peg.558 and 469606.3.peg.561) or 469606.3.peg.698 or (469606.3.peg.753 and 469606.3.peg.754 and 469606.3.peg.755 and 469606.3.peg.757)

60. Glycyl-L-glutamate transport via ABC system
   ATP [cytoplasm] + Glycyl-L-glutamate [extracellular] + H2O [cytoplasm] => ADP [cytoplasm] + Glycyl-L-glutamate [cytoplasm] + H+ [cytoplasm] + phosphate [cytoplasm]
   Genes: 469606.3.peg.1404 or 469606.3.peg.1748 or 469606.3.peg.2131 or 469606.3.peg.374 or (469606.3.peg.398 and 469606.3.peg.401) or (469606.3.peg.558 and 469606.3.peg.561) or 469606.3.peg.698 or (469606.3.peg.753 and 469606.3.peg.754 and 469606.3.peg.755 and 469606.3.peg.757)

61. Transport of Glycylleucine by the Apical Pept1 Amino Acid Transporters
   Glycylleucine [extracellular] + H+ [extracellular] => Glycylleucine [cytoplasm] + H+ [cytoplasm]
   Genes: 469606.3.peg.1404 or 469606.3.peg.1748 or 469606.3.peg.2131 or 469606.3.peg.374 or (469606.3.peg.398 and 469606.3.peg.401) or (469606.3.peg.558 and 469606.3.peg.561) or 469606.3.peg.698 or (469606.3.peg.753 and 469606.3.peg.754 and 469606.3.peg.755 and 469606.3.peg.757)

62. Glycyl-L-methionine transport via ABC system
   ATP [cytoplasm] + Glycyl-L-methionine [extracellular] + H2O [cytoplasm] => ADP [cytoplasm] + Glycyl-L-methionine [cytoplasm] + H+ [cytoplasm] + phosphate [cytoplasm]
   Genes: 469606.3.peg.1404 or 469606.3.peg.1748 or 469606.3.peg.2131 or 469606.3.peg.374 or (469606.3.peg.398 and 469606.3.peg.401) or (469606.3.peg.558 and 469606.3.peg.561) or 469606.3.peg.698 or (469606.3.peg.753 and 469606.3.peg.754 and 469606.3.peg.755 and 469606.3.peg.757)

63. Glycyl-L-phenylalanine transport via ABC system
   ATP [cytoplasm] + Glycylphenylalanine [extracellular] + H2O [cytoplasm] => ADP [cytoplasm] + Glycylphenylalanine [cytoplasm] + H+ [cytoplasm] + phosphate [cytoplasm]
   Genes: 469606.3.peg.1404 or 469606.3.peg.1748 or 469606.3.peg.2131 or 469606.3.peg.374 or (469606.3.peg.398 and 469606.3.peg.401) or (469606.3.peg.558 and 469606.3.peg.561) or 469606.3.peg.698 or (469606.3.peg.753 and 469606.3.peg.754 and 469606.3.peg.755 and 469606.3.peg.757)

64. Glycyl-L-proline transport via ABC system
   ATP [cytoplasm] + Glycylproline [extracellular] + H2O [cytoplasm] => ADP [cytoplasm] + Glycylproline [cytoplasm] + H+ [cytoplasm] + phosphate [cytoplasm]
   Genes: 469606.3.peg.1404 or 469606.3.peg.1748 or 469606.3.peg.2131 or 469606.3.peg.374 or (469606.3.peg.398 and 469606.3.peg.401) or (469606.3.peg.558 and 469606.3.peg.561) or 469606.3.peg.698 or (469606.3.peg.753 and 469606.3.peg.754 and 469606.3.peg.755 and 469606.3.peg.757)

65. Glycyl-L-tyrosine transport via ABC system
   ATP [cytoplasm] + Glycyl-L-tyrosine [extracellular] + H2O [cytoplasm] => ADP [cytoplasm] + Glycyl-L-tyrosine [cytoplasm] + H+ [cytoplasm] + phosphate [cytoplasm]
   Genes: 469606.3.peg.1404 or 469606.3.peg.1748 or 469606.3.peg.2131 or 469606.3.peg.374 or (469606.3.peg.398 and 469606.3.peg.401) or (469606.3.peg.558 and 469606.3.peg.561) or 469606.3.peg.698 or (469606.3.peg.753 and 469606.3.peg.754 and 469606.3.peg.755 and 469606.3.peg.757)

66. glycine reversible transport via sodium symport
   Glycine [extracellular] + Sodium [extracellular] <=> Glycine [cytoplasm] + Sodium [cytoplasm]
   Genes: 469606.3.peg.1158 or 469606.3.peg.462

67. Transport of Guanine
   Guanine [extracellular] <=> Guanine [cytoplasm]

68. H2O Transport via Diffusion
   H2O [extracellular] <=> H2O [cytoplasm]

69. h2s transport (diffusion)
   Hydrogen sulfide [extracellular] <=> Hydrogen sulfide [cytoplasm]

70. Fatty Acid Transport via Diffusion
   Hexadecanoate (n-C16:0) [extracellular] <=> Hexadecanoate (n-C16:0) [cytoplasm]

71. Heme transport via ABC system, EC 3.6.3.41
   ATP [cytoplasm] + H2O [cytoplasm] + Protoheme [extracellular] => ADP [cytoplasm] + H+ [cytoplasm] + Protoheme [cytoplasm] + phosphate [cytoplasm]

72. Mercury (Hg+2) ABC transporter
   ATP [cytoplasm] + H2O [cytoplasm] + Hg2+ [cytoplasm] => ADP [cytoplasm] + H+ [cytoplasm] + Hg2+ [extracellular] + phosphate [cytoplasm]
   Genes: 469606.3.peg.1699 or 469606.3.peg.226

73. L-histidine reversible transport via proton symport
   H+ [extracellular] + L-histidine [extracellular] <=> H+ [cytoplasm] + L-histidine [cytoplasm]

74. Hypoxanthine transport irreversible
   Hypoxanthine [extracellular] => Hypoxanthine [cytoplasm]
   Genes: 469606.3.peg.1430

75. L-isoleucine transport via ABC system
   ATP [cytoplasm] + H2O [cytoplasm] + L-isoleucine [extracellular] => ADP [cytoplasm] + H+ [cytoplasm] + L-isoleucine [cytoplasm] + phosphate [cytoplasm]
   Genes: 469606.3.peg.595 and 469606.3.peg.596 and 469606.3.peg.597 and 469606.3.peg.598 and 469606.3.peg.599

76. L-isoleucine reversible transport via proton symport
   H+ [extracellular] + L-isoleucine [extracellular] <=> H+ [cytoplasm] + L-isoleucine [cytoplasm]
   Genes: 469606.3.peg.1462 or 469606.3.peg.1957

77. Indole transport via proton symport, reversible
   H+ [extracellular] + Indole [extracellular] <=> H+ [cytoplasm] + Indole [cytoplasm]

78. potassium proton antiporter
   H+ [extracellular] + potassium [cytoplasm] <=> H+ [cytoplasm] + potassium [extracellular]
   Genes: 469606.3.peg.1401 or 469606.3.peg.1702 or (469606.3.peg.886 and 469606.3.peg.887)

79. L-leucine transport via ABC system
   ATP [cytoplasm] + H2O [cytoplasm] + L-leucine [extracellular] => ADP [cytoplasm] + H+ [cytoplasm] + L-leucine [cytoplasm] + phosphate [cytoplasm]
   Genes: 469606.3.peg.595 and 469606.3.peg.596 and 469606.3.peg.597 and 469606.3.peg.598 and 469606.3.peg.599

80. L-leucine reversible transport via proton symport
   H+ [extracellular] + L-leucine [extracellular] <=> H+ [cytoplasm] + L-leucine [cytoplasm]
   Genes: 469606.3.peg.1462 or 469606.3.peg.1957

81. L-methionyl-L-alanine transport via ABC system
   ATP [cytoplasm] + H2O [cytoplasm] + L-methionyl-L-alanine [extracellular] => ADP [cytoplasm] + H+ [cytoplasm] + L-methionyl-L-alanine [cytoplasm] + phosphate [cytoplasm]
   Genes: 469606.3.peg.1404 or 469606.3.peg.1748 or 469606.3.peg.2131 or 469606.3.peg.374 or (469606.3.peg.398 and 469606.3.peg.401) or (469606.3.peg.558 and 469606.3.peg.561) or 469606.3.peg.698 or (469606.3.peg.753 and 469606.3.peg.754 and 469606.3.peg.755 and 469606.3.peg.757)

82. D-methionine transport via ABC system
   ATP [cytoplasm] + H2O [cytoplasm] + D-Methionine [extracellular] => ADP [cytoplasm] + H+ [cytoplasm] + D-Methionine [cytoplasm] + phosphate [cytoplasm]
   Genes: 469606.3.peg.1015 and 469606.3.peg.1016

83. L-methionine S-oxide transport via ABC system
   ATP [cytoplasm] + H2O [cytoplasm] + L-Methionine Sulfoxide [extracellular] => ADP [cytoplasm] + H+ [cytoplasm] + L-Methionine Sulfoxide [cytoplasm] + phosphate [cytoplasm]
   Genes: 469606.3.peg.1015 and 469606.3.peg.1016

84. L-methionine-S-oxide reductase, reversible
   L-Methionine Sulfoxide + Reduced thioredoxin <=> H2O + L-methionine + Oxidized thioredoxin  (cytoplasm)
   Genes: 469606.3.peg.1236 or 469606.3.peg.1751

85. L-methionine R-oxide transport via ABC system
   ATP [cytoplasm] + H2O [cytoplasm] + L-methionine-R-sulfoxide [extracellular] => ADP [cytoplasm] + H+ [cytoplasm] + L-methionine-R-sulfoxide [cytoplasm] + phosphate [cytoplasm]
   Genes: 469606.3.peg.1015 and 469606.3.peg.1016

86. L-methionine transport via ABC system
   ATP [cytoplasm] + H2O [cytoplasm] + L-methionine [extracellular] => ADP [cytoplasm] + H+ [cytoplasm] + L-methionine [cytoplasm] + phosphate [cytoplasm]
   Genes: 469606.3.peg.1015 and 469606.3.peg.1016

87. Menaquinone Secretion/ Uptake (Menaquinone 8)
   Menaquinone 8 [cytoplasm] <=> Menaquinone 8 [extracellular]

88. manganese transport via ABC system, EC 3.6.3.35
   ATP [cytoplasm] + H2O [cytoplasm] + Mn2+ [extracellular] => ADP [cytoplasm] + H+ [cytoplasm] + Mn2+ [cytoplasm] + phosphate [cytoplasm]
   Genes: 469606.3.peg.1033 and 469606.3.peg.1034 and 469606.3.peg.1035 and 469606.3.peg.1036

89. Nicotinic acid transport by proton symport reversible
   H+ [cytoplasm] + Nicotinate [cytoplasm] <=> H+ [extracellular] + Nicotinate [extracellular]

90. Sodium Proton Antiporter (H:Na Is 1:1)
   H+ [extracellular] + Sodium [cytoplasm] <=> H+ [cytoplasm] + Sodium [extracellular]
   Genes: 469606.3.peg.1387 or 469606.3.peg.1855 or 469606.3.peg.2047

91. Transport of Ammonium ion
   Ammonium [extracellular] <=> Ammonium [cytoplasm]

92. O2 Transport (Diffusion)
   O2 [extracellular] <=> O2 [cytoplasm]

93. Fatty Acid Transport via Diffusion
   octadecanoate (n-C18:0) [extracellular] <=> octadecanoate (n-C18:0) [cytoplasm]

94. Lead (Pb+2) ABC transporter
   ATP [cytoplasm] + H2O [cytoplasm] + Lead [cytoplasm] => ADP [cytoplasm] + H+ [cytoplasm] + Lead [extracellular] + phosphate [cytoplasm]
   Genes: 469606.3.peg.1699 or 469606.3.peg.226

95. L-phenylalanine reversible transport via proton symport
   H+ [extracellular] + L-phenylalanine [extracellular] <=> H+ [cytoplasm] + L-phenylalanine [cytoplasm]

96. Phosphate Transport In/Out via Three Na+ Symporter
   3 Sodium [extracellular] + phosphate [extracellular] <=> 3 Sodium [cytoplasm] + phosphate [cytoplasm]
   Genes: 469606.3.peg.582

97. Pantothenate sodium symporter
   Sodium [extracellular] + (R)-Pantothenate [extracellular] => Sodium [cytoplasm] + (R)-Pantothenate [cytoplasm]
   Genes: 469606.3.peg.1051

98. Propionate transport via proton symport reversible
   H+ [cytoplasm] + propionate [cytoplasm] <=> H+ [extracellular] + propionate [extracellular]

99. proline transporter
   Sodium [extracellular] + L-proline [extracellular] <=> Sodium [cytoplasm] + L-proline [cytoplasm]
   Genes: 469606.3.peg.963

100. Putrescine-ABC transport, EC 3.6.3.31
   ATP [cytoplasm] + H2O [cytoplasm] + Putrescine [extracellular] => ADP [cytoplasm] + H+ [cytoplasm] + phosphate [cytoplasm] + Putrescine [cytoplasm]
   Genes: (469606.3.peg.1190 and 469606.3.peg.1191 and 469606.3.peg.1192 and 469606.3.peg.256 and 469606.3.peg.419) or (469606.3.peg.1191 and 469606.3.peg.1192 and 469606.3.peg.256 and 469606.3.peg.550)

101. L-serine reversible transport via proton symport
   H+ [extracellular] + L-serine [extracellular] <=> H+ [cytoplasm] + L-serine [cytoplasm]

102. Siroheme transport via ABC system
   ATP [cytoplasm] + H2O [cytoplasm] + Siroheme [extracellular] => ADP [cytoplasm] + H+ [cytoplasm] + phosphate [cytoplasm] + Siroheme [cytoplasm]

103. sulfate transport in via proton symport
   H+ [extracellular] + sulfate [extracellular] <=> H+ [cytoplasm] + sulfate [cytoplasm]

104. spermidine transport via ABC system, EC 3.6.3.31
   ATP [cytoplasm] + H2O [cytoplasm] + Spermidine [extracellular] => ADP [cytoplasm] + H+ [cytoplasm] + phosphate [cytoplasm] + Spermidine [cytoplasm]
   Genes: (469606.3.peg.1190 and 469606.3.peg.1191 and 469606.3.peg.1192 and 469606.3.peg.256 and 469606.3.peg.419) or (469606.3.peg.1191 and 469606.3.peg.1192 and 469606.3.peg.256 and 469606.3.peg.550)

105. succinate transport via proton symport
   H+ [extracellular] + Succinate [extracellular] <=> H+ [cytoplasm] + Succinate [cytoplasm]

106. Thymidine Transport in via Proton Symport Reversible
   H+ [extracellular] + Thymidine [extracellular] <=> H+ [cytoplasm] + Thymidine [cytoplasm]

107. L-threonine reversible transport via proton symport
   H+ [extracellular] + L-threonine [extracellular] <=> H+ [cytoplasm] + L-threonine [cytoplasm]

108. L-tryptophan reversible transport via proton symport
   H+ [extracellular] + L-tryptophan [extracellular] <=> H+ [cytoplasm] + L-tryptophan [cytoplasm]

109. Tetradecanoate (Transport)
   tetradecanoate (n-C14:0) [extracellular] <=> tetradecanoate (n-C14:0) [cytoplasm]

110. L-tyrosine reversible transport via proton symport
   H+ [extracellular] + L-tyrosine [extracellular] <=> H+ [cytoplasm] + L-tyrosine [cytoplasm]

111. uracil transport in via proton symport
   H+ [extracellular] + uracil [extracellular] => H+ [cytoplasm] + uracil [cytoplasm]
   Genes: 469606.3.peg.1299

112. Urea Transport via Facilitate Diffusion
   Urea [extracellular] <=> Urea [cytoplasm]

113. Uridine Transport in via Proton Symport Reversible
   H+ [extracellular] + Uridine [extracellular] <=> H+ [cytoplasm] + Uridine [cytoplasm]

114. L-valine transport via ABC system
   ATP [cytoplasm] + H2O [cytoplasm] + L-valine [extracellular] => ADP [cytoplasm] + H+ [cytoplasm] + phosphate [cytoplasm] + L-valine [cytoplasm]
   Genes: 469606.3.peg.595 and 469606.3.peg.596 and 469606.3.peg.597 and 469606.3.peg.598 and 469606.3.peg.599

115. L-valine reversible transport via proton symport
   H+ [extracellular] + L-valine [extracellular] <=> H+ [cytoplasm] + L-valine [cytoplasm]
   Genes: 469606.3.peg.1462 or 469606.3.peg.1957

116. zinc transport via ABC system, EC 3.6.3.5
   ATP [cytoplasm] + H2O [cytoplasm] + Zinc [extracellular] => ADP [cytoplasm] + H+ [cytoplasm] + phosphate [cytoplasm] + Zinc [cytoplasm]

117. Major Facilitator (Mfs) Tcdb:2.A.18.6.3
   L-glutamate(1-) [extracellular] + Sodium [extracellular] => L-glutamate(1-) [cytoplasm] + Sodium [cytoplasm]

118. Major Facilitator(MFS) TCDB:2.A.1.14.6
   Chloride [extracellular] <=> Chloride [cytoplasm]

119. Copper transport via ABC system, EC 3.6.3.4
   ATP [cytoplasm] + Cu2+ [extracellular] + H2O [cytoplasm] => ADP [cytoplasm] + Cu2+ [cytoplasm] + H+ [cytoplasm] + phosphate [cytoplasm]
   Genes: 469606.3.peg.1699 or 469606.3.peg.226

120. Copper export via ATPase, EC 3.6.3, 3.6.3.4
   ATP [cytoplasm] + Cu2+ [cytoplasm] + H2O [cytoplasm] => ADP [cytoplasm] + Cu2+ [extracellular] + H+ [cytoplasm] + phosphate [cytoplasm]
   Genes: 469606.3.peg.1699 or 469606.3.peg.226

121. L-lysine reversible transport via proton symport
   H+ [extracellular] + L-lysinium(1+) [extracellular] <=> H+ [cytoplasm] + L-lysinium(1+) [cytoplasm]

122. L-lysine transport out via proton antiport (cytoplasm to extracellular)
   H+ [extracellular] + L-lysinium(1+) [cytoplasm] => H+ [cytoplasm] + L-lysinium(1+) [extracellular]
   Genes: 469606.3.peg.1123 or 469606.3.peg.39

123. magnesium transport via ABC system, EC 3.6.3.2
   ATP [cytoplasm] + H2O [cytoplasm] + magnesium [extracellular] => ADP [cytoplasm] + H+ [cytoplasm] + magnesium [cytoplasm] + phosphate [cytoplasm]

124. magnesium transport in/out via permease (no H+)
   magnesium [cytoplasm] <=> magnesium [extracellular]
   Genes: 469606.3.peg.458 or 469606.3.peg.659

125. D-ribose transport out via ABC system
   ATP [cytoplasm] + H2O [cytoplasm] + D-ribose [cytoplasm] => ADP [cytoplasm] + H+ [cytoplasm] + phosphate [cytoplasm] + D-ribose [extracellular]
   Genes: 469606.3.peg.1894

126. D-ribose transport via ABC system, EC 3.6.3.17
   ATP [cytoplasm] + H2O [cytoplasm] + D-ribose [extracellular] => ADP [cytoplasm] + H+ [cytoplasm] + phosphate [cytoplasm] + D-ribose [cytoplasm]
   Genes: 469606.3.peg.1894

Genes: 469606.3.peg.1853, 469606.3.peg.1175, 469606.3.peg.1187, 469606.3.peg.722, 469606.3.peg.1188, 469606.3.peg.1292, 469606.3.peg.1404, 469606.3.peg.1748, 469606.3.peg.2131, 469606.3.peg.374, 469606.3.peg.398, 469606.3.peg.401, 469606.3.peg.558, 469606.3.peg.561, 469606.3.peg.698, 469606.3.peg.753, 469606.3.peg.754, 469606.3.peg.755, 469606.3.peg.757, 469606.3.peg.1211, 469606.3.peg.1699, 469606.3.peg.226, 469606.3.peg.458, 469606.3.peg.1073, 469606.3.peg.1074, 469606.3.peg.1894, 469606.3.peg.2075, 469606.3.peg.47, 469606.3.peg.553, 469606.3.peg.554, 469606.3.peg.555, 469606.3.peg.607, 469606.3.peg.1559, 469606.3.peg.1560, 469606.3.peg.1561, 469606.3.peg.1573, 469606.3.peg.1543, 469606.3.peg.1930, 469606.3.peg.1828, 469606.3.peg.1158, 469606.3.peg.462, 469606.3.peg.1430, 469606.3.peg.595, 469606.3.peg.596, 469606.3.peg.597, 469606.3.peg.598, 469606.3.peg.599, 469606.3.peg.1462, 469606.3.peg.1957, 469606.3.peg.1401, 469606.3.peg.1702, 469606.3.peg.886, 469606.3.peg.887, 469606.3.peg.1123, 469606.3.peg.39, 469606.3.peg.1015, 469606.3.peg.1016, 469606.3.peg.1236, 469606.3.peg.1751, 469606.3.peg.659, 469606.3.peg.1033, 469606.3.peg.1034, 469606.3.peg.1035, 469606.3.peg.1036, 469606.3.peg.1387, 469606.3.peg.1855, 469606.3.peg.2047, 469606.3.peg.582, 469606.3.peg.1051, 469606.3.peg.963, 469606.3.peg.1190, 469606.3.peg.1191, 469606.3.peg.1192, 469606.3.peg.256, 469606.3.peg.419, 469606.3.peg.550, 469606.3.peg.1299, 469606.3.peg.1691, 469606.3.peg.2020

Subsystem: Transport, extracellular